One subsystem of 24_shewanella_putrefaciens_gca_003315425 (hariszaf/metabolic_toy_model), a genome-scale metabolic model of an organism or community that the file does not name: 11 reactions and 11 genes.
The model file names no subsystems; reactions are grouped by the subsystem or pathway that their identifiers have in BiGG, VMH, KEGG or MetaCyc, so a group may be only a fragment of its pathway.

1. acetyl-CoA:3-methyl-2-oxobutanoate C-acetyltransferase (thioester-hydrolysing, carboxymethyl-forming), EC 2.3.3.13, 4.1.3.12
   H2O + Acetyl-CoA + 3-Methyl-2-oxobutanoate => CoA + H+ + 2-Isopropylmalate  (cytosol)
   Genes: ENSB:6TzSBSWDET1DWxh

2. 2-Isopropylmalate hydro-lyase, EC 4.2.1.33
   2-Isopropylmalate <=> H2O + 2-Isopropylmaleate  (cytosol)
   Genes: ENSB:qNMn_wjI4Ynn2N8 or (ENSB:qNMn_wjI4Ynn2N8 and ENSB:9_BYOhTYjEL_9iz) or ENSB:9_BYOhTYjEL_9iz

3. 3-Isopropylmalate hydro-lyase, EC 4.2.1.33
   3-Isopropylmalate <=> H2O + 2-Isopropylmaleate  (cytosol)
   Genes: ENSB:qNMn_wjI4Ynn2N8 or (ENSB:qNMn_wjI4Ynn2N8 and ENSB:9_BYOhTYjEL_9iz) or ENSB:9_BYOhTYjEL_9iz

4. (R)-2,3-Dihydroxy-3-methylpentanoate:NADP+ oxidoreductase (isomerizing), EC 1.1.1.86
   NADP + 2,3-Dihydroxy-3-methylvalerate <=> NADPH + H+ + (R)-3-Hydroxy-3-methyl-2-oxopentanoate  (cytosol)
   Genes: ENSB:483ORlOIp6MbO43

5. 3-Isopropylmalate:NAD+ oxidoreductase, EC 1.1.1.85
   NAD + 3-Isopropylmalate <=> NADH + H+ + 2-isopropyl-3-oxosuccinate  (cytosol)
   Genes: ENSB:_ch18pXoD5FUiqW

6. 2-Oxo-4-methyl-3-carboxypentanoate decarboxylation
   H+ + 2-isopropyl-3-oxosuccinate => CO2 + 4MOP  (cytosol)

7. L-Isoleucine:NAD+ oxidoreductase(deaminating), EC 1.4.1.9
   H2O + NAD + L-Isoleucine <=> NADH + NH3 + H+ + 3MOP  (cytosol)
   Genes: ENSB:vV0FyIiAsE3O_hA

8. (R)-2,3-Dihydroxy-3-methylpentanoate hydro-lyase, EC 4.2.1.9
   2,3-Dihydroxy-3-methylvalerate => H2O + 3MOP  (cytosol)
   Genes: ENSB:1RrG--My1zlXLI1

9. (2R,3S)-3-methylmalate:NAD+ oxidoreductase, EC 1.1.1.85
   NADH + CO2 + 2-Oxobutyrate <=> NAD + D-erythro-3-Methylmalate  (cytosol)
   Genes: ENSB:_ch18pXoD5FUiqW

10. (R)-2,3-Dihydroxy-3-methylbutanoate:NADP+ oxidoreductase (isomerizing), EC 1.1.1.86
   NADP + 2,3-Dihydroxy-isovalerate <=> NADPH + H+ + 2-Oxo-3-hydroxyisovalerate  (cytosol)
   Genes: ENSB:483ORlOIp6MbO43

11. pyruvate:2-oxobutanoate acetaldehydetransferase (decarboxylating), EC 2.2.1.6
   Pyruvate + H+ + 2-Oxobutyrate => CO2 + 2-Aceto-2-hydroxybutanoate  (cytosol)
   Genes: ENSB:5dMllUvgl9-2LGs or ENSB:G4plpw64-6qZ9cd or ENSB:ovJUQQNwmjrcx1M or ENSB:GvVb69bBeRI2wCK

Genes: ENSB:6TzSBSWDET1DWxh, ENSB:483ORlOIp6MbO43, ENSB:qNMn_wjI4Ynn2N8, ENSB:9_BYOhTYjEL_9iz, ENSB:_ch18pXoD5FUiqW, ENSB:vV0FyIiAsE3O_hA, ENSB:1RrG--My1zlXLI1, ENSB:5dMllUvgl9-2LGs, ENSB:G4plpw64-6qZ9cd, ENSB:ovJUQQNwmjrcx1M, ENSB:GvVb69bBeRI2wCK

Subsystem: Valine, leucine and isoleucine biosynthesis